A KEGG organism pathway
Organism: Novosphingobium resinovorum (Prokaryotes > Bacteria > Alphaproteobacteria > Novosphingobium) (part 5 of 10)
Projected from a reference pathway through KEGG orthologs, so not all of it need apply to this organism.

[Reaction sequence 75]
1. L-Glutamine <=> Carbamoyl phosphate. 2 ATP + L-Glutamine + HCO3- + H2O <=> 2 ADP + Orthophosphate + L-Glutamate + Carbamoyl phosphate (R00575, EC 6.3.5.5). Catalysed by carbamoyl-phosphate synthase large subunit: BES08_03530; carbamoyl-phosphate synthase small subunit: BES08_03515.
2. Carbamoyl phosphate <=> N-Carbamoyl-L-aspartate. Carbamoyl phosphate + L-Aspartate <=> Orthophosphate + N-Carbamoyl-L-aspartate (R01397, EC 2.1.3.2). Catalysed by aspartate carbamoyltransferase catalytic subunit: BES08_08600.
3. N-Carbamoyl-L-aspartate <=> (S)-Dihydroorotate. (S)-Dihydroorotate + H2O <=> N-Carbamoyl-L-aspartate (R01993, EC 3.5.2.3). Catalysed by dihydroorotase: BES08_08605, BES08_15820.
4. (S)-Dihydroorotate <=> Orotate. (S)-Dihydroorotate + Quinone <=> Orotate + Hydroquinone (R01868, EC 1.3.5.2). Catalysed by dihydroorotate dehydrogenase: BES08_13285.
5. Orotate + 5-Phospho-alpha-D-ribose 1-diphosphate <=> Orotidine 5'-phosphate. Orotidine 5'-phosphate + Diphosphate <=> Orotate + 5-Phospho-alpha-D-ribose 1-diphosphate (R01870, EC 2.4.2.10). Catalysed by orotate phosphoribosyltransferase: BES08_15690.
6. Orotidine 5'-phosphate <=> UMP. Orotidine 5'-phosphate <=> UMP + CO2 (R00965, EC 4.1.1.23). Catalysed by orotidine-5'-phosphate decarboxylase: BES08_07535.

[Reaction sequence 76 (genes listed for only part of it)]
1. Chorismate <=> 4-Hydroxybenzoate. Reaction R01302. No gene is listed for this step.
2. 4-Hydroxybenzoate + all-trans-Polyprenyl diphosphate <=> 4-Hydroxy-3-polyprenylbenzoate. all-trans-Polyprenyl diphosphate + 4-Hydroxybenzoate <=> 4-Hydroxy-3-polyprenylbenzoate + Diphosphate (R05000, EC 2.5.1.39). Catalysed by 4-hydroxybenzoate polyprenyltransferase: BES08_15885.
3. 4-Hydroxy-3-polyprenylbenzoate <=> 2-Polyprenylphenol. Reaction R04985. No gene is listed for this step.
4. 2-Polyprenylphenol <=> 2-Polyprenyl-6-hydroxyphenol. Reaction R08768. No gene is listed for this step.
5. 2-Polyprenyl-6-hydroxyphenol <=> 2-Polyprenyl-6-methoxyphenol. 2-Polyprenyl-6-hydroxyphenol + S-Adenosyl-L-methionine <=> 2-Polyprenyl-6-methoxyphenol + S-Adenosyl-L-homocysteine (R08769, EC 2.1.1.222). Catalysed by 2-polyprenyl-6-hydroxyphenyl methylase / 3-demethylubiquinone-9 3-methyltransferase: BES08_16860.
6. 2-Polyprenyl-6-methoxyphenol <=> 2-Methoxy-6-all-trans-polyprenyl-1,4-benzoquinol. 2-Polyprenyl-6-methoxyphenol + Oxygen <=> 2-Methoxy-6-all-trans-polyprenyl-1,4-benzoquinol + H2O (R12658, EC 1.14.13.-). Catalysed by 2-octaprenyl-6-methoxyphenol hydroxylase: BES08_11165.
7. 2-Methoxy-6-all-trans-polyprenyl-1,4-benzoquinol <=> 5-Methoxy-2-methyl-3-(all-trans-polyprenyl)benzene-1,4-diol. S-Adenosyl-L-methionine + 2-Methoxy-6-all-trans-polyprenyl-1,4-benzoquinol <=> S-Adenosyl-L-homocysteine + 5-Methoxy-2-methyl-3-(all-trans-polyprenyl)benzene-1,4-diol (R09737, EC 2.1.1.201). Catalysed by demethylmenaquinone methyltransferase / 2-methoxy-6-polyprenyl-1,4-benzoquinol methylase: ubiE (BES08_10445).
8. 5-Methoxy-2-methyl-3-(all-trans-polyprenyl)benzene-1,4-diol <=> 3-Demethylubiquinol. 5-Methoxy-2-methyl-3-(all-trans-polyprenyl)benzene-1,4-diol + Reduced acceptor + Oxygen <=> 3-Demethylubiquinol + Acceptor + H2O (R12067, EC 1.14.99.60). Catalysed by 3-demethoxyubiquinol 3-hydroxylase: BES08_13890.
9. 3-Demethylubiquinol <=> Ubiquinol. S-Adenosyl-L-methionine + 3-Demethylubiquinol <=> S-Adenosyl-L-homocysteine + Ubiquinol (R12657, EC 2.1.1.64). Catalysed by 2-polyprenyl-6-hydroxyphenyl methylase / 3-demethylubiquinone-9 3-methyltransferase: BES08_16860.

[Reaction sequence 77]
1. 5-Amino-6-(1-D-ribitylamino)uracil <=> 5-Amino-5-(4-hydroxybenzyl)-6-(D-ribitylimino)-5,6-dihydrouracil. 5-Amino-6-(1-D-ribitylamino)uracil + L-Tyrosine + S-Adenosyl-L-methionine <=> 5-Amino-5-(4-hydroxybenzyl)-6-(D-ribitylimino)-5,6-dihydrouracil + Iminoglycine + L-Methionine + 5'-Deoxyadenosine (R12161, EC 2.5.1.147). Catalysed by FO synthase: fbiC (BES08_02715), fbiC (BES08_26705).
2. 5-Amino-5-(4-hydroxybenzyl)-6-(D-ribitylimino)-5,6-dihydrouracil <=> 7,8-Didemethyl-8-hydroxy-5-deazariboflavin. 5-Amino-5-(4-hydroxybenzyl)-6-(D-ribitylimino)-5,6-dihydrouracil + S-Adenosyl-L-methionine <=> 7,8-Didemethyl-8-hydroxy-5-deazariboflavin + Ammonia + L-Methionine + 5'-Deoxyadenosine (R12162, EC 4.3.1.32). Catalysed by FO synthase: fbiC.
3. New starting compound: (2S)-2-Phospholactate <=> (2S)-Lactyl-2-diphospho-5'-guanosine. (2S)-2-Phospholactate + GTP <=> (2S)-Lactyl-2-diphospho-5'-guanosine + Diphosphate (R09397, EC 2.7.7.68). Catalysed by 2-phospho-L-lactate/phosphoenolpyruvate guanylyltransferase: BES08_02695, BES08_26715.
4. (2S)-Lactyl-2-diphospho-5'-guanosine + 7,8-Didemethyl-8-hydroxy-5-deazariboflavin <=> Coenzyme F420-0. 7,8-Didemethyl-8-hydroxy-5-deazariboflavin + (2S)-Lactyl-2-diphospho-5'-guanosine <=> Coenzyme F420-0 + GMP (R09398, EC 2.7.8.28). Catalysed by LPPG:FO 2-phospho-L-lactate transferase: BES08_02710, BES08_26375.
5. Coenzyme F420-0 <=> Coenzyme F420-1. Coenzyme F420-0 + GTP + L-Glutamate <=> Coenzyme F420-1 + GDP + Orthophosphate (R09399, EC 6.3.2.31). Catalysed by coenzyme F420-0:L-glutamate ligase / coenzyme F420-1:gamma-L-glutamate ligase: BES08_02705, BES08_26370.
6. Coenzyme F420-1 <=> Coenzyme F420. Coenzyme F420-1 + GTP + L-Glutamate <=> Coenzyme F420 + GDP + Orthophosphate (R09400, EC 6.3.2.34). Catalysed by coenzyme F420-0:L-glutamate ligase / coenzyme F420-1:gamma-L-glutamate ligase: BES08_02705, BES08_26370.

[Reaction sequence 78 (genes listed for only part of it)]
1. trans-Cinnamate <=> cis-3-(3-Carboxyethenyl)-3,5-cyclohexadiene-1,2-diol. trans-Cinnamate + Oxygen + NADH + H+ <=> cis-3-(3-Carboxyethenyl)-3,5-cyclohexadiene-1,2-diol + NAD+ (R06783, EC 1.14.12.19). Catalysed by 3-phenylpropionate/trans-cinnamate dioxygenase ferredoxin reductase component: BES08_12760, BES08_14190, BES08_19570, BES08_21215, BES08_30695; 3-phenylpropionate/trans-cinnamate dioxygenase ferredoxin component: BES08_04970.
2. cis-3-(3-Carboxyethenyl)-3,5-cyclohexadiene-1,2-diol <=> trans-2,3-Dihydroxycinnamate. Reaction R06785. No gene is listed for this step.
3. From the substrate of step 1: trans-Cinnamate <=> trans-3-Hydroxycinnamate. Reaction R06781. No gene is listed for this step.
4. trans-3-Hydroxycinnamate <=> trans-2,3-Dihydroxycinnamate. trans-3-Hydroxycinnamate + Oxygen + NADH + H+ <=> trans-2,3-Dihydroxycinnamate + H2O + NAD+ (R06787, EC 1.14.13.127). Catalysed by 3-(3-hydroxy-phenyl)propionate hydroxylase: BES08_23655.
5. trans-2,3-Dihydroxycinnamate <=> 2-Hydroxy-6-ketononatrienedioate. trans-2,3-Dihydroxycinnamate + Oxygen <=> 2-Hydroxy-6-ketononatrienedioate (R06788, EC 1.13.11.16). Catalysed by 2,3-dihydroxyphenylpropionate 1,2-dioxygenase: BES08_20375.
6. 2-Hydroxy-6-ketononatrienedioate <=> 2-Hydroxy-2,4-pentadienoate. Reaction R06789. No gene is listed for this step.
7. 2-Hydroxy-2,4-pentadienoate <=> 4-Hydroxy-2-oxopentanoate. 2-Hydroxy-2,4-pentadienoate + H2O <=> 4-Hydroxy-2-oxopentanoate (R02601, EC 4.2.1.80). Catalysed by 2-keto-4-pentenoate hydratase: BES08_15200, BES08_18615, BES08_21165.
8. 4-Hydroxy-2-oxopentanoate <=> Acetaldehyde. Acetaldehyde + Pyruvate <=> 4-Hydroxy-2-oxopentanoate (R00750, EC 4.1.3.39). Catalysed by 4-hydroxy 2-oxovalerate aldolase: BES08_18605.
9. Acetaldehyde <=> Acetyl-CoA. Acetaldehyde + CoA + NAD+ <=> Acetyl-CoA + NADH + H+ (R00228, EC 1.2.1.10). Catalysed by acetaldehyde dehydrogenase: BES08_18610.

[Reaction sequence 79 (genes listed for only part of it)]
1. Phenylacetic acid <=> Phenylacetyl-CoA. ATP + Phenylacetic acid + CoA <=> AMP + Diphosphate + Phenylacetyl-CoA (R02539, EC 6.2.1.30). Catalysed by phenylacetate-CoA ligase: BES08_27075.
2. Phenylacetyl-CoA <=> 2-(1,2-Epoxy-1,2-dihydrophenyl)acetyl-CoA. Reaction R09838. No gene is listed for this step.
3. 2-(1,2-Epoxy-1,2-dihydrophenyl)acetyl-CoA <=> 2-Oxepin-2(3H)-ylideneacetyl-CoA (R09837, EC 5.3.3.18). Catalysed by 2-(1,2-epoxy-1,2-dihydrophenyl)acetyl-CoA isomerase: BES08_01425, BES08_18410, BES08_18475, BES08_23015, BES08_25215, BES08_27360.
4. 2-Oxepin-2(3H)-ylideneacetyl-CoA <=> 3-Oxo-5,6-dehydrosuberyl-CoA semialdehyde. Reaction R09836. No gene is listed for this step.
5. 3-Oxo-5,6-dehydrosuberyl-CoA semialdehyde <=> 3-Oxo-5,6-dehydrosuberyl-CoA. Reaction R09820. No gene is listed for this step.
6. 3-Oxo-5,6-dehydrosuberyl-CoA <=> 5-Carboxy-2-pentenoyl-CoA. 3-Oxo-5,6-dehydrosuberyl-CoA + CoA <=> 5-Carboxy-2-pentenoyl-CoA + Acetyl-CoA (R09839, EC 2.3.1.223). Catalysed by 2-(1,2-epoxy-1,2-dihydrophenyl)acetyl-CoA isomerase: BES08_01425, BES08_18410, BES08_18475, BES08_23015, BES08_25215, BES08_27360.
7. 5-Carboxy-2-pentenoyl-CoA <=> (3S)-3-Hydroxyadipyl-CoA. 5-Carboxy-2-pentenoyl-CoA + H2O <=> (3S)-3-Hydroxyadipyl-CoA (R06942, EC 4.2.1.17). Catalysed by enoyl-CoA hydratase: BES08_01520; 3-hydroxyacyl-CoA dehydrogenase / enoyl-CoA hydratase / 3-hydroxybutyryl-CoA epimerase: BES08_18285, BES08_26655.
8. (3S)-3-Hydroxyadipyl-CoA <=> 3-Oxoadipyl-CoA. (3S)-3-Hydroxyadipyl-CoA + NAD+ <=> 3-Oxoadipyl-CoA + NADH + H+ (R06941, EC 1.1.1.157, 1.1.1.35). Catalysed by 3-hydroxyacyl-CoA dehydrogenase: BES08_30980; 3-hydroxybutyryl-CoA dehydrogenase: BES08_13080; 3-hydroxyacyl-CoA dehydrogenase / enoyl-CoA hydratase / 3-hydroxybutyryl-CoA epimerase: BES08_18285, BES08_26655.
9. 3-Oxoadipyl-CoA <=> Succinyl-CoA. Succinyl-CoA + Acetyl-CoA <=> CoA + 3-Oxoadipyl-CoA (R00829, EC 2.3.1.16). Catalysed by acetyl-CoA acyltransferase: BES08_00545, BES08_31070.

[Reaction sequence 80 (genes listed for only part of it)]
1. Sulfur-carrier protein <=> Adenylyl-[sulfur-carrier protein]. Reaction R07459. No gene is listed for this step.
2. Adenylyl-[sulfur-carrier protein] <=> Thiocarboxy-[sulfur-carrier protein]. Reaction R07461. No gene is listed for this step.
3. New starting compound: L-Tyrosine <=> Iminoglycine. Reaction R10246. No gene is listed for this step.
4. 1-Deoxy-D-xylulose 5-phosphate + Iminoglycine + Thiocarboxy-[sulfur-carrier protein] <=> 2-[(2R,5Z)-2-Carboxy-4-methylthiazol-5(2H)-ylidene]ethyl phosphate. 1-Deoxy-D-xylulose 5-phosphate + Iminoglycine + Thiocarboxy-[sulfur-carrier protein] <=> 2-[(2R,5Z)-2-Carboxy-4-methylthiazol-5(2H)-ylidene]ethyl phosphate + Sulfur-carrier protein + 2 H2O (R10247, EC 2.8.1.10). Catalysed by thiazole synthase: BES08_13260.
5. 2-[(2R,5Z)-2-Carboxy-4-methylthiazol-5(2H)-ylidene]ethyl phosphate <=> 2-(2-Carboxy-4-methylthiazol-5-yl)ethyl phosphate. Reaction R09977. No gene is listed for this step.
6. New starting compound: Aminoimidazole ribotide <=> 4-Amino-2-methyl-5-(phosphooxymethyl)pyrimidine. Aminoimidazole ribotide + S-Adenosyl-L-methionine <=> 4-Amino-2-methyl-5-(phosphooxymethyl)pyrimidine + 5'-Deoxyadenosine + L-Methionine + Formate + CO (R03472, EC 4.1.99.17). Catalysed by phosphomethylpyrimidine synthase: BES08_09430.
7. 4-Amino-2-methyl-5-(phosphooxymethyl)pyrimidine <=> 4-Amino-5-hydroxymethyl-2-methylpyrimidine diphosphate. ATP + 4-Amino-2-methyl-5-(phosphooxymethyl)pyrimidine <=> ADP + 4-Amino-5-hydroxymethyl-2-methylpyrimidine diphosphate (R04509, EC 2.7.4.7). Catalysed by hydroxymethylpyrimidine/phosphomethylpyrimidine kinase: BES08_13035.
8. 4-Amino-5-hydroxymethyl-2-methylpyrimidine diphosphate + 2-(2-Carboxy-4-methylthiazol-5-yl)ethyl phosphate <=> Thiamin monophosphate. 4-Amino-5-hydroxymethyl-2-methylpyrimidine diphosphate + 2-(2-Carboxy-4-methylthiazol-5-yl)ethyl phosphate <=> Thiamin monophosphate + Diphosphate + CO2 (R10712, EC 2.5.1.3). Catalysed by thiamine-phosphate pyrophosphorylase: BES08_02680, BES08_10655.
9. Thiamin monophosphate <=> Thiamin diphosphate. ATP + Thiamin monophosphate <=> ADP + Thiamin diphosphate (R00617, EC 2.7.4.16). Catalysed by thiamine-monophosphate kinase: BES08_04745.

[Reaction sequence 81 (genes listed for only part of it)]
1. D-Erythrose 4-phosphate <=> 4-Phospho-D-erythronate. Reaction R01825. No gene is listed for this step.
2. 4-Phospho-D-erythronate <=> 2-Oxo-3-hydroxy-4-phosphobutanoate. Reaction R04210. No gene is listed for this step.
3. 2-Oxo-3-hydroxy-4-phosphobutanoate <=> O-Phospho-4-hydroxy-L-threonine. O-Phospho-4-hydroxy-L-threonine + 2-Oxoglutarate <=> 2-Oxo-3-hydroxy-4-phosphobutanoate + L-Glutamate (R05085, EC 2.6.1.52). Catalysed by phosphoserine aminotransferase: BES08_01335.
4. O-Phospho-4-hydroxy-L-threonine <=> 2-Amino-3-oxo-4-phosphonooxybutyrate. O-Phospho-4-hydroxy-L-threonine + NAD+ <=> 2-Amino-3-oxo-4-phosphonooxybutyrate + NADH + H+ (R05681, EC 1.1.1.262). Catalysed by 4-hydroxythreonine-4-phosphate dehydrogenase: BES08_05550.
5. 2-Amino-3-oxo-4-phosphonooxybutyrate <=> 3-Amino-2-oxopropyl phosphate. 2-Amino-3-oxo-4-phosphonooxybutyrate <=> 3-Amino-2-oxopropyl phosphate + CO2 (R07406, EC 1.1.1.262). Catalysed by 4-hydroxythreonine-4-phosphate dehydrogenase: BES08_05550.
6. 3-Amino-2-oxopropyl phosphate <=> Pyridoxine phosphate. 3-Amino-2-oxopropyl phosphate + 1-Deoxy-D-xylulose 5-phosphate <=> Pyridoxine phosphate + Orthophosphate + 2 H2O (R05838, EC 2.6.99.2). Catalysed by pyridoxine 5-phosphate synthase: BES08_15685.
7. Pyridoxine phosphate <=> Pyridoxal phosphate. Pyridoxine phosphate + Oxygen <=> Hydrogen peroxide + Pyridoxal phosphate (R00278, EC 1.4.3.5). Catalysed by pyridoxamine 5'-phosphate oxidase: BES08_13920.

[Reaction sequence 82 (genes listed for only part of it)]
1. Xanthine <=> Urate. Reaction R02103 (BES08_00585, BES08_17910, BES08_27955, BES08_00580, BES08_17915, BES08_27950, BES08_00665, BES08_00670, BES08_00575, BES08_17920, BES08_27945), as in step 7 of reaction sequence 22.
2. Urate <=> 5-Hydroxyisourate. Urate + NADH + H+ + Oxygen <=> 5-Hydroxyisourate + NAD+ + H2O (R09514, EC 1.14.13.113). Catalysed by FAD-dependent urate hydroxylase: BES08_00655.
3. 5-Hydroxyisourate <=> 5-Hydroxy-2-oxo-4-ureido-2,5-dihydro-1H-imidazole-5-carboxylate. 5-Hydroxyisourate + H2O <=> 5-Hydroxy-2-oxo-4-ureido-2,5-dihydro-1H-imidazole-5-carboxylate (R06601, EC 3.5.2.17). Catalysed by 5-hydroxyisourate hydrolase: BES08_00660.
4. 5-Hydroxy-2-oxo-4-ureido-2,5-dihydro-1H-imidazole-5-carboxylate <=> (S)-Allantoin. 5-Hydroxy-2-oxo-4-ureido-2,5-dihydro-1H-imidazole-5-carboxylate <=> (S)-Allantoin + CO2 (R06604, EC 4.1.1.97). Catalysed by 2-oxo-4-hydroxy-4-carboxy-5-ureidoimidazoline decarboxylase: BES08_00650.
5. (S)-Allantoin <=> Allantoate. (S)-Allantoin + H2O <=> Allantoate (R02425, EC 3.5.2.5). Catalysed by allantoinase: BES08_00640.
6. Allantoate <=> Urea. Reaction R02422. No gene is listed for this step.

[Reaction sequence 83]
1. Uracil <=> (Z)-3-Ureidoacrylate peracid. Uracil + Reduced FMN + Oxygen <=> (Z)-3-Ureidoacrylate peracid + FMN (R09936, EC 1.14.99.46). Catalysed by pyrimidine oxygenase: BES08_16575, BES08_19315, BES08_19380.
2. (Z)-3-Ureidoacrylate peracid <=> (Z)-3-Peroxyaminoacrylate. (Z)-3-Ureidoacrylate peracid + H2O <=> (Z)-3-Peroxyaminoacrylate + Carbamate (R09947, EC 3.5.1.110). Catalysed by ureidoacrylate peracid hydrolase: BES08_16590.
3. (Z)-3-Peroxyaminoacrylate <=> Aminoacrylate (R09982). Catalysed by aminoacrylate peracid reductase: BES08_16585.
4. Aminoacrylate <=> 3-Oxopropanoate. Aminoacrylate + H2O <=> 3-Oxopropanoate + Ammonia (R09983, EC 3.5.1.-). Catalysed by aminoacrylate hydrolase: BES08_16580.
5. 3-Oxopropanoate <=> 3-Hydroxypropanoate. 3-Hydroxypropanoate + NADP+ <=> 3-Oxopropanoate + NADPH + H+ (R09289, EC 1.1.1.-). Catalysed by 3-hydroxypropanoate dehydrogenase: BES08_26515.

[Reaction sequence 84 (genes listed for only part of it)]
1. Oxaloacetate + Propanoyl-CoA <=> 2-Methylcitrate. Reaction R00931. No gene is listed for this step.
2. 2-Methylcitrate <=> 2-Methyl-trans-aconitate. Reaction R11263. No gene is listed for this step.
3. 2-Methyl-trans-aconitate <=> (Z)-But-2-ene-1,2,3-tricarboxylate. Reaction R11264. No gene is listed for this step.
4. (Z)-But-2-ene-1,2,3-tricarboxylate <=> (2S,3R)-3-Hydroxybutane-1,2,3-tricarboxylate. (2S,3R)-3-Hydroxybutane-1,2,3-tricarboxylate <=> (Z)-But-2-ene-1,2,3-tricarboxylate + H2O (R04425, EC 4.2.1.99). Catalysed by aconitate hydratase 2 / 2-methylisocitrate dehydratase: BES08_24930.
5. (2S,3R)-3-Hydroxybutane-1,2,3-tricarboxylate <=> Succinate. (2S,3R)-3-Hydroxybutane-1,2,3-tricarboxylate <=> Pyruvate + Succinate (R00409, EC 4.1.3.30). Catalysed by isocitrate/methylisocitrate lyase: BES08_08870.
6. Succinate <=> Fumarate. Reaction R02164 (BES08_07860, BES08_05075, BES08_07870, BES08_07865), as in step 8 of reaction sequence 3.
7. Fumarate <=> (S)-Malate. Reaction R01082 (BES08_13705, BES08_00605), as in step 9 of reaction sequence 3.
8. (S)-Malate <=> Oxaloacetate. Reaction R00342 (BES08_09050, BES08_29845), as in step 10 of reaction sequence 3.

[Reaction sequence 85 (genes listed for only part of it)]
1. L-Tyrosine <=> 3-(4-Hydroxyphenyl)pyruvate. L-Tyrosine + 2-Oxoglutarate <=> 3-(4-Hydroxyphenyl)pyruvate + L-Glutamate (R00734, EC 2.6.1.1, 2.6.1.57, 2.6.1.9). Catalysed by aspartate aminotransferase: BES08_11485; histidinol-phosphate aminotransferase: BES08_11655, BES08_16275; aromatic-amino-acid transaminase: BES08_20850.
2. 3-(4-Hydroxyphenyl)pyruvate <=> Homogentisate. 3-(4-Hydroxyphenyl)pyruvate + Oxygen <=> Homogentisate + CO2 (R02521, EC 1.13.11.27). Catalysed by 4-hydroxyphenylpyruvate dioxygenase: BES08_10045.
3. Homogentisate <=> 4-Maleylacetoacetate. Reaction R02519. No gene is listed for this step.
4. 4-Maleylacetoacetate <=> 4-Fumarylacetoacetate (R03181, EC 5.2.1.2). Catalysed by maleylacetoacetate isomerase: BES08_10035.
5. 4-Fumarylacetoacetate <=> Acetoacetate + Fumarate. Acetoacetate + Fumarate <=> 4-Fumarylacetoacetate + H2O (R01364, EC 3.7.1.2). Catalysed by fumarylacetoacetase: BES08_06810.

[Reaction sequence 86 (genes listed for only part of it)]
1. p-Cumate <=> cis-2,3-Dihydroxy-2,3-dihydro-p-cumate. p-Cumate + Oxygen + NADH + H+ <=> cis-2,3-Dihydroxy-2,3-dihydro-p-cumate + NAD+ (R05247, EC 1.14.12.25). Catalysed by p-cumate 2,3-dioxygenase subunit alpha: BES08_18570; p-cumate 2,3-dioxygenase subunit beta: BES08_18565.
2. cis-2,3-Dihydroxy-2,3-dihydro-p-cumate <=> 2,3-Dihydroxy-p-cumate. cis-2,3-Dihydroxy-2,3-dihydro-p-cumate + NAD+ <=> 2,3-Dihydroxy-p-cumate + NADH + H+ (R05240, EC 1.3.1.58). Catalysed by 2,3-dihydroxy-2,3-dihydro-p-cumate dehydrogenase: BES08_18555.
3. 2,3-Dihydroxy-p-cumate <=> 2-Hydroxy-3-carboxy-6-oxo-7-methylocta-2,4-dienoate. 2,3-Dihydroxy-p-cumate + Oxygen <=> 2-Hydroxy-3-carboxy-6-oxo-7-methylocta-2,4-dienoate (R05248, EC 1.13.11.-). Catalysed by 2,3-dihydroxy-p-cumate/2,3-dihydroxybenzoate 3,4-dioxygenase: BES08_18560, BES08_23665.
4. 2-Hydroxy-3-carboxy-6-oxo-7-methylocta-2,4-dienoate <=> 2-Hydroxy-6-oxo-7-methylocta-2,4-dienoate. 2-Hydroxy-3-carboxy-6-oxo-7-methylocta-2,4-dienoate <=> 2-Hydroxy-6-oxo-7-methylocta-2,4-dienoate + CO2 (R05377, EC 4.1.1.-). Catalysed by HCOMODA/2-hydroxy-3-carboxy-muconic semialdehyde decarboxylase: BES08_18575.
5. 2-Hydroxy-6-oxo-7-methylocta-2,4-dienoate <=> 2-Hydroxy-2,4-pentadienoate + 2-Methylpropanoate. Reaction R05364. No gene is listed for this step.

[Reaction sequence 87 (genes listed for only part of it)]
1. D-Galactonate <=> 2-Dehydro-3-deoxy-D-galactonate. Reaction R03033. No gene is listed for this step.
2. 2-Dehydro-3-deoxy-D-galactonate <=> 2-Dehydro-3-deoxy-6-phospho-D-galactonate. ATP + 2-Dehydro-3-deoxy-D-galactonate <=> ADP + 2-Dehydro-3-deoxy-6-phospho-D-galactonate (R03387, EC 2.7.1.58). Catalysed by 2-dehydro-3-deoxygalactonokinase: BES08_20020, BES08_21425.
3. 2-Dehydro-3-deoxy-6-phospho-D-galactonate <=> D-Glyceraldehyde 3-phosphate. 2-Dehydro-3-deoxy-6-phospho-D-galactonate <=> Pyruvate + D-Glyceraldehyde 3-phosphate (R01064, EC 4.1.2.21). Catalysed by 2-dehydro-3-deoxyphosphogalactonate aldolase: BES08_20015, BES08_21420.
4. D-Glyceraldehyde 3-phosphate <=> 3-Phospho-D-glyceroyl phosphate. Reaction R01061 (BES08_02650), as in step 5 of reaction sequence 13.
5. 3-Phospho-D-glyceroyl phosphate <=> 3-Phospho-D-glycerate. Reaction R01512 (BES08_02660), as in step 4 of reaction sequence 13.

[Reaction sequence 88 (genes listed for only part of it)]
1. D-Galacturonate <=> D-Tagaturonate (R01983, EC 5.3.1.12). Catalysed by glucuronate isomerase: BES08_15290.
2. D-Tagaturonate <=> D-Altronate. Reaction R02555. No gene is listed for this step.
3. D-Altronate <=> 2-Dehydro-3-deoxy-D-gluconate. D-Altronate <=> 2-Dehydro-3-deoxy-D-gluconate + H2O (R01540, EC 4.2.1.7). Catalysed by altronate hydrolase: BES08_15295.
4. 2-Dehydro-3-deoxy-D-gluconate <=> 2-Dehydro-3-deoxy-6-phospho-D-gluconate. Reaction R01541 (BES08_00080, BES08_15220, BES08_24970), as in step 4 of reaction sequence 27.
5. 2-Dehydro-3-deoxy-6-phospho-D-gluconate <=> Pyruvate + D-Glyceraldehyde 3-phosphate. Reaction R05605 (BES08_09990), as in step 5 of reaction sequence 27.

[Reaction sequence 89 (genes listed for only part of it)]
1. Acetyl-CoA <=> Acetoacetyl-CoA. Reaction R00238 (BES08_02155, BES08_03060, BES08_04840, BES08_18335, BES08_23020, BES08_25170, BES08_26650, BES08_27115, BES08_00545, BES08_31070), as in step 28 of reaction sequence 2.
2. Acetoacetyl-CoA + Acetyl-CoA <=> (S)-3-Hydroxy-3-methylglutaryl-CoA. (S)-3-Hydroxy-3-methylglutaryl-CoA + CoA <=> Acetyl-CoA + H2O + Acetoacetyl-CoA (R01978, EC 2.3.3.10). Catalysed by hydroxymethylglutaryl-CoA synthase: BES08_18330.
3. (S)-3-Hydroxy-3-methylglutaryl-CoA <=> Acetoacetate + Acetyl-CoA. Reaction R01360 (BES08_19550, BES08_22180), as in step 8 of reaction sequence 70.
4. Acetoacetate <=> (R)-3-Hydroxybutanoate. (R)-3-Hydroxybutanoate + NAD+ <=> Acetoacetate + NADH + H+ (R01361, EC 1.1.1.30). Catalysed by 3-hydroxybutyrate dehydrogenase: BES08_11220.
5. From the product of step 3: Acetoacetate <=> Acetone. Reaction R01366. No gene is listed for this step.

[Reaction sequence 90 (genes listed for only part of it)]
1. L-Methionine <=> S-Adenosyl-L-methionine. Orthophosphate + Diphosphate + S-Adenosyl-L-methionine <=> ATP + L-Methionine + H2O (R00177, EC 2.5.1.6). Catalysed by S-adenosylmethionine synthetase: BES08_12585.
2. S-Adenosyl-L-methionine <=> S-Adenosyl-L-homocysteine. S-Adenosyl-L-methionine + DNA cytosine <=> S-Adenosyl-L-homocysteine + 5-Methylcytosine in DNA (R04858, EC 2.1.1.37). Catalysed by DNA (cytosine-5)-methyltransferase 1: BES08_06985.
3. S-Adenosyl-L-homocysteine <=> L-Homocysteine. S-Adenosyl-L-homocysteine + H2O <=> Adenosine + L-Homocysteine (R00192, EC 3.13.2.1). Catalysed by adenosylhomocysteinase: BES08_02295.
4. L-Serine + L-Homocysteine <=> L-Cystathionine. Reaction R01290. No gene is listed for this step.

[Reaction sequence 91 (genes listed for only part of it)]
1. D-Ribulose 5-phosphate <=> D-Arabinose 5-phosphate. D-Arabinose 5-phosphate <=> D-Ribulose 5-phosphate (R01530, EC 5.3.1.13). Catalysed by arabinose-5-phosphate isomerase: BES08_12450.
2. D-Arabinose 5-phosphate <=> 3-Deoxy-D-manno-octulosonate 8-phosphate. 3-Deoxy-D-manno-octulosonate 8-phosphate + Orthophosphate <=> Phosphoenolpyruvate + D-Arabinose 5-phosphate + H2O (R03254, EC 2.5.1.55). Catalysed by 2-dehydro-3-deoxyphosphooctonate aldolase (KDO 8-P synthase): BES08_12445.
3. 3-Deoxy-D-manno-octulosonate 8-phosphate <=> 3-Deoxy-D-manno-octulosonate. Reaction R03350. No gene is listed for this step.
4. 3-Deoxy-D-manno-octulosonate <=> CMP-3-deoxy-D-manno-octulosonate. CTP + 3-Deoxy-D-manno-octulosonate <=> Diphosphate + CMP-3-deoxy-D-manno-octulosonate (R03351, EC 2.7.7.38). Catalysed by 3-deoxy-manno-octulosonate cytidylyltransferase (CMP-KDO synthetase): BES08_12455.

[Reaction sequence 92 (genes listed for only part of it)]
1. Tetrahydrofolate <=> 5,10-Methylenetetrahydrofolate. 5,10-Methylenetetrahydrofolate + Glycine + H2O <=> Tetrahydrofolate + L-Serine (R00945, EC 2.1.2.1). Catalysed by glycine hydroxymethyltransferase: glyA (BES08_03480).
2. 5,10-Methylenetetrahydrofolate <=> 5,10-Methenyltetrahydrofolate. 5,10-Methylenetetrahydrofolate + NADP+ <=> 5,10-Methenyltetrahydrofolate + NADPH (R01220, EC 1.5.1.5). Catalysed by methylenetetrahydrofolate dehydrogenase (NADP+) / methenyltetrahydrofolate cyclohydrolase: BES08_17350.
3. 5,10-Methenyltetrahydrofolate <=> 10-Formyltetrahydrofolate. 5,10-Methenyltetrahydrofolate + H2O <=> 10-Formyltetrahydrofolate + H+ (R01655, EC 3.5.4.9). Catalysed by methylenetetrahydrofolate dehydrogenase (NADP+) / methenyltetrahydrofolate cyclohydrolase: BES08_17350.
4. 10-Formyltetrahydrofolate <=> Tetrahydrofolate. Reaction R00943. No gene is listed for this step.

[Reaction sequence 93 (genes listed for only part of it)]
1. L-Valine <=> 3-Methyl-2-oxobutanoic acid. Reaction R01214 (BES08_08080), as in step 5 of reaction sequence 4.
2. 3-Methyl-2-oxobutanoic acid <=> 2-Dehydropantoate. 5,10-Methylenetetrahydrofolate + 3-Methyl-2-oxobutanoic acid + H2O <=> Tetrahydrofolate + 2-Dehydropantoate (R01226, EC 2.1.2.11). Catalysed by 3-methyl-2-oxobutanoate hydroxymethyltransferase: BES08_05380.
3. 2-Dehydropantoate <=> (R)-Pantoate. Reaction R02472. No gene is listed for this step.
4. New starting compound: L-Aspartate <=> beta-Alanine. Reaction R00489. No gene is listed for this step.
5. (R)-Pantoate + beta-Alanine <=> Pantothenate. ATP + (R)-Pantoate + beta-Alanine <=> AMP + Diphosphate + Pantothenate (R02473, EC 6.3.2.1). Catalysed by pantoate--beta-alanine ligase: BES08_15320.

[Reaction sequence 94]
1. Phosphoenolpyruvate <=> Oxaloacetate. Orthophosphate + Oxaloacetate <=> H2O + Phosphoenolpyruvate + CO2 (R00345, EC 4.1.1.31). Catalysed by phosphoenolpyruvate carboxylase: BES08_09995.
2. Oxaloacetate <=> L-Aspartate. L-Aspartate + 2-Oxoglutarate <=> Oxaloacetate + L-Glutamate (R00355, EC 2.6.1.1). Catalysed by aspartate aminotransferase: BES08_11485.
3. L-Aspartate <=> Oxaloacetate. Reaction R00355 (BES08_11485), as in step 2 of reaction sequence 94.
4. Oxaloacetate <=> Phosphoenolpyruvate. Reaction R00341 (BES08_04595), as in step 1 of reaction sequence 13.

[Reaction sequence 95 (genes listed for only part of it)]
1. Pyruvate <=> (R)-2-Methylmalate. Reaction R07399. No gene is listed for this step.
2. (R)-2-Methylmalate <=> 2-Methylmaleate. (R)-2-Methylmalate <=> 2-Methylmaleate + H2O (R03896, EC 4.2.1.35). Catalysed by 3-isopropylmalate/(R)-2-methylmalate dehydratase large subunit: BES08_17585, BES08_21980, BES08_22405; 3-isopropylmalate/(R)-2-methylmalate dehydratase small subunit: BES08_17575, BES08_21985, BES08_22400.
3. 2-Methylmaleate <=> D-erythro-3-Methylmalate. 2-Methylmaleate + H2O <=> D-erythro-3-Methylmalate (R03898, EC 4.2.1.35). Catalysed by 3-isopropylmalate/(R)-2-methylmalate dehydratase large subunit: BES08_17585, BES08_21980, BES08_22405; 3-isopropylmalate/(R)-2-methylmalate dehydratase small subunit: BES08_17575, BES08_21985, BES08_22400.
4. D-erythro-3-Methylmalate <=> 2-Oxobutanoate. 2-Oxobutanoate + CO2 + NADH + H+ <=> D-erythro-3-Methylmalate + NAD+ (R00994, EC 1.1.1.85). Catalysed by 3-isopropylmalate dehydrogenase: BES08_08045.

[Reaction sequence 96 (genes listed for only part of it)]
1. Nicotinate <=> 6-Hydroxynicotinate. Reaction R09473. No gene is listed for this step.
2. 6-Hydroxynicotinate <=> 2,5-Dihydroxypyridine. 6-Hydroxynicotinate + NADH + Oxygen + H+ <=> 2,5-Dihydroxypyridine + NAD+ + CO2 + H2O (R08764, EC 1.14.13.114). Catalysed by 6-hydroxynicotinate 3-monooxygenase: BES08_14200.
3. 2,5-Dihydroxypyridine <=> N-Formylmaleamic acid. Reaction R09125. No gene is listed for this step.
4. N-Formylmaleamic acid <=> Maleamate. Reaction R09126. No gene is listed for this step.
5. Maleamate <=> Maleic acid. Maleic acid + Ammonia <=> Maleamate + H2O (R03540, EC 3.5.1.107). Catalysed by maleamate amidohydrolase: BES08_19555, BES08_21970, BES08_22235, BES08_22305.
6. Maleic acid <=> Fumarate (R01087, EC 5.2.1.1). Catalysed by maleate isomerase: BES08_21935, BES08_22490.

[Reaction sequence 97 (genes listed for only part of it)]
1. L-Arginine <=> N2-Succinyl-L-arginine. Succinyl-CoA + L-Arginine <=> CoA + N2-Succinyl-L-arginine (R00832, EC 2.3.1.109). Catalysed by arginine N-succinyltransferase: BES08_10020.
2. N2-Succinyl-L-arginine <=> N2-Succinyl-L-ornithine. N2-Succinyl-L-arginine + 2 H2O <=> N2-Succinyl-L-ornithine + CO2 + 2 Ammonia (R04189, EC 3.5.3.23). Catalysed by succinylarginine dihydrolase: BES08_10025.
3. N2-Succinyl-L-ornithine <=> N-Succinyl-L-glutamate 5-semialdehyde. Reaction R04217. No gene is listed for this step.
4. N-Succinyl-L-glutamate 5-semialdehyde <=> N-Succinyl-L-glutamate. N-Succinyl-L-glutamate 5-semialdehyde + NAD+ + H2O <=> N-Succinyl-L-glutamate + NADH + H+ (R05049, EC 1.2.1.71). Catalysed by succinylglutamic semialdehyde dehydrogenase: BES08_10010, astD (BES08_15840).
5. N-Succinyl-L-glutamate <=> L-Glutamate. Reaction R00411. No gene is listed for this step.

[Reaction sequence 98 (genes listed for only part of it)]
1. 5-(2-Hydroxyethyl)-4-methylthiazole <=> 4-Methyl-5-(2-phosphooxyethyl)thiazole. Reaction R04448. No gene is listed for this step.
2. New starting compound: 4-Amino-5-hydroxymethyl-2-methylpyrimidine <=> 4-Amino-2-methyl-5-(phosphooxymethyl)pyrimidine. ATP + 4-Amino-5-hydroxymethyl-2-methylpyrimidine <=> ADP + 4-Amino-2-methyl-5-(phosphooxymethyl)pyrimidine (R03471, EC 2.7.1.49). Catalysed by hydroxymethylpyrimidine/phosphomethylpyrimidine kinase: BES08_13035.
3. 4-Amino-2-methyl-5-(phosphooxymethyl)pyrimidine <=> 4-Amino-5-hydroxymethyl-2-methylpyrimidine diphosphate. Reaction R04509 (BES08_13035), as in step 7 of reaction sequence 80.
4. 4-Amino-5-hydroxymethyl-2-methylpyrimidine diphosphate + 4-Methyl-5-(2-phosphooxyethyl)thiazole <=> Thiamin monophosphate. 4-Amino-5-hydroxymethyl-2-methylpyrimidine diphosphate + 4-Methyl-5-(2-phosphooxyethyl)thiazole <=> Diphosphate + Thiamin monophosphate (R03223, EC 2.5.1.3). Catalysed by thiamine-phosphate pyrophosphorylase: BES08_02680, BES08_10655.

[Reaction sequence 99 (genes listed for only part of it)]
1. Dimethylallyl diphosphate + Isopentenyl diphosphate <=> Geranyl diphosphate. Dimethylallyl diphosphate + Isopentenyl diphosphate <=> Diphosphate + Geranyl diphosphate (R01658, EC 2.5.1.1). Catalysed by farnesyl diphosphate synthase: BES08_03400.
2. Geranyl diphosphate + Isopentenyl diphosphate <=> trans,trans-Farnesyl diphosphate. Geranyl diphosphate + Isopentenyl diphosphate <=> Diphosphate + trans,trans-Farnesyl diphosphate (R02003, EC 2.5.1.10). Catalysed by farnesyl diphosphate synthase: BES08_03400.
3. trans,trans-Farnesyl diphosphate + Isopentenyl diphosphate <=> Geranylgeranyl diphosphate. Reaction R02061. No gene is listed for this step.

[Reaction sequence 100 (genes listed for only part of it)]
1. L-Arginine <=> Agmatine. Reaction R00566. No gene is listed for this step.
2. Agmatine <=> Putrescine. Reaction R01157. No gene is listed for this step.
3. New starting compound: S-Adenosyl-L-methionine <=> S-Adenosylmethioninamine. S-Adenosyl-L-methionine + H+ <=> S-Adenosylmethioninamine + CO2 (R00178, EC 4.1.1.50). Catalysed by S-adenosylmethionine decarboxylase: BES08_19215.

The pathway described above: Metabolic pathways - Novosphingobium resinovorum
KEGG pathway nre01100
